One subsystem of Path2Models BMID000000140996, a genome-scale metabolic model of Yarrowia lipolytica (strain CLIB 122 / E 150): 2 reactions and 5 genes.
The model assigns no subsystems; reactions are grouped by the KEGG pathway of their KEGG reaction, so a group may be only a fragment of its pathway. Arrows are two-way because the pipeline did not curate directions.

1. retinol:NAD+ oxidoreductase, EC 1.1.1.1, 1.1.1.105
   H(+) + NADH(2-) + retinal ⇌ all-trans-retinol + NAD(+)  (intracellular)
   Genes: YALI0A15147g or YALI0A16379g or YALI0D25630g or YALI0E17787g or YALI0F09603g

2. retinol: NADP+ oxidoreductase, EC 1.1.1.-, 1.1.1.105, 1.1.1.300
   H(+) + retinal + NADPH ⇌ all-trans-retinol + NADP(+)  (intracellular)
   Genes: YALI0A15147g or YALI0A16379g or YALI0D25630g or YALI0E17787g or YALI0F09603g

Subsystem: Retinol metabolism